One subsystem of Core_model_1_0_0_alpha (Subasree514/Flux_Simulations), a genome-scale metabolic model of an organism or community that the file does not name: 3 reactions.

1. CHORISMATEMUT-RXN:Chorismate mutase, EC 5.4.99.5
   Chorismate → Prephenate  (plastid)

2. PREPHENATEDEHYDROG-RXN:Prephenate dehydrogenase, EC 1.3.1.12
   Prephenate + NAD → NADH + CARBON-DIOXIDE + P-HYDROXY-PHENYLPYRUVATE  (plastid)

3. TYROSINE-AMINOTRANSFERASE-RXN:Aromatic amino acid transferase, EC 2.6.1.57
   P-HYDROXY-PHENYLPYRUVATE + L-Glutamate ⇌ 2-KETOGLUTARATE + L-Tyrosine  (plastid)

Subsystem: L-tyrosine biosynthesis I